Pathway: O-Antigen repeat unit biosynthesis - Klebsiella pneumoniae 30684/NJST258_2
KEGG pathway kps00542
Organism: Klebsiella pneumoniae 30684/NJST258_2 (Prokaryotes > Bacteria > Enterobacteria > Klebsiella)
Projected from a reference pathway through KEGG orthologs, so not all of it need apply to this organism.
Class: Metabolism > Glycan biosynthesis and metabolism

O-antigen is a repetitive glycan polymer synthesized as the most variable part in the lipopolysaccharide (LPS) biosynthesis (map00541). Structural diversity of O-antigen repeat units results from genetic diversity as summarized here for completely sequenced Escherichia coli genomes, many of which are for pathogenic strains.

Genes:
  KPNJ2_05265: Undecaprenyl-phosphate alpha-N-acetylglucosaminephosphotransferase [K02851; EC 2.7.8.33, 2.7.8.35]
